One subsystem of Path2Models BMID000000142241, a genome-scale metabolic model of Leptospirillum ferriphilum (strain ML-04): 3 reactions and 4 genes.
The model assigns no subsystems; reactions are grouped by the KEGG pathway of their KEGG reaction, so a group may be only a fragment of its pathway. Arrows are two-way because the pipeline did not curate directions.

1. UDPglucose:1,2-diacylglycerol 3-D-glucosyltransferase, EC 2.4.1.157
   H(+) + UDP + 3-D-Glucosyl-1,2-diacylglycerol <-> UDP-D-glucose(2-) + 1,2-diacyl-sn-glycerol  (intracellular)
   Genes: LFML04_0099

2. acyl-CoA:1-acyl-sn-glycerol-3-phosphate 2-O-acyltransferase, EC 2.3.1.51
   a 1,2-diacylglycerol-3-phosphate + CoA <-> 1-acyl-sn-glycerol 3-phosphate + acyl-CoA  (intracellular)
   Genes: LFML04_1465

3. acyl-CoA:sn-glycerol-3-phosphate 1-O-acyltransferase, EC 2.3.1.15
   CoA + 1-acyl-sn-glycerol 3-phosphate <-> acyl-CoA + sn-glycerol 3-phosphate(2-)  (intracellular)
   Genes: LFML04_1861 or LFML04_2134

Genes: LFML04_0099, LFML04_1465, LFML04_1861, LFML04_2134

Subsystem: Glycerolipid metabolism